Folate metabolism in Streptococcus pneumoniae SPN072838
Subsystem of AGORA2 Streptococcus pneumoniae SPN072838, a genome-scale metabolic model of Streptococcus pneumoniae SPN072838, version 2.01. It holds 23 reactions and 17 genes.

1. 4-amino-4-deoxychorismate synthase, EC 2.6.1.85
   chorismate + L-glutamine → 4-amino-4-deoxychorismate + L-glutamate  (cytosol)
   Genes: 869305.3.2024_22.peg or 869305.3.657_21.peg

2. 4-aminobenzoate synthase, EC 4.1.3.38
   4-amino-4-deoxychorismate → 4-Aminobenzoate + H+ + Pyruvate  (cytosol)
   Genes: 869305.3.2024_22.peg

3. dihydropteroate synthase, EC 2.5.1.15
   2-Amino-4-hydroxy-6-hydroxymethyl-7,8-dihydropteridine + 4-Aminobenzoate → Dihydropteroate + H2O  (cytosol)
   Genes: SPN072838_RS05280

4. dihydrofolate synthase, EC 6.3.2.12
   ATP + Dihydropteroate + L-glutamate → ADP + 7,8-Dihydrofolate + H+ + phosphate  (cytosol)
   Genes: 869305.3.1075_11_19.peg or 869305.3.982_11_19.peg

5. dihydrofolate reductase, EC 1.5.1.3
   7,8-Dihydrofolate + NADP+ ⇌ Folate + NADPH  (cytosol)
   Genes: SPN072838_RS06160

6. Dihydrofolate Reductase, EC 1.5.1.3
   7,8-Dihydrofolate + H+ + NADPH ⇌ NADP+ + 5,6,7,8-Tetrahydrofolate  (cytosol)
   Genes: 869305.3.1164_12.peg

7. TetrahydrofolateL-glutamate gamma-ligase (ADP-forming), EC 6.3.2.17
   ATP + L-glutamate + 5,6,7,8-Tetrahydrofolate → ADP + H+ + phosphate + Tetrahydrofolyl-[Glu](2)  (cytosol)
   Genes: 869305.3.1075_11_19.peg or 869305.3.982_11_19.peg

8. Formate-Tetrahydrofolate Ligase, EC 6.3.2.17
   ATP + Formate + 5,6,7,8-Tetrahydrofolate → 10-Formyltetrahydrofolate + ADP + phosphate  (cytosol)
   Genes: SPN072838_RS07785

9. Folylpolyglutamate Synthetase (10Fthf), EC 6.3.2.17
   10-Formyltetrahydrofolate + ATP + 4 L-glutamate → 10-formyltetrahydrofolate-[Glu](5) + ADP + 3 H2O + H+ + phosphate  (cytosol)
   Genes: (SPN072838_RS05275 or SPN072838_RS05745) and (SPN072838_RS05275 or SPN072838_RS05745)

10. Methenyltetrahydrofolate Cyclohydrolase, EC 3.5.4.9
   H2O + 5,10-Methenyltetrahydrofolate ⇌ 10-Formyltetrahydrofolate + H+  (cytosol)
   Genes: SPN072838_RS07785 or (SPN072838_RS09690 and SPN072838_RS09690)

11. dihydropteroate synthase, EC 2.5.1.15
   2-Amino-4-hydroxy-6-hydroxymethyl-7,8-dihydropteridine diphosphate + 4-Aminobenzoate → Dihydropteroate + Diphosphate  (cytosol)
   Genes: 869305.3.983.peg

12. Meso-diaminopimelate D-dehydrogenase, EC 1.4.1.16
   meso-2,6-Diaminoheptanedioate + H2O + NADP+ ⇌ H+ + L-2-Amino-6-oxopimelate + NADPH + Ammonium  (cytosol)
   Genes: 869305.3.158.peg

13. Dihydroneopterin triphosphate pyrophosphatase, EC 3.6.1.-
   7,8-dihydroneopterin 3-triphosphate(4-) + H2O → Dihydroneopterin monophosphate + H+ + Diphosphate  (cytosol)

14. Dihydroneopterin monophosphate dephosphorylase, EC 3.6.1.-
   Dihydroneopterin monophosphate + H2O → Dihydroneopterin + phosphate  (cytosol)

15. dihydroneopterin aldolase, EC 4.1.2.25
   Dihydroneopterin → 2-Amino-4-hydroxy-6-hydroxymethyl-7,8-dihydropteridine + glycolaldehyde  (cytosol)
   Genes: 869305.3.980_7.peg

16. 2-amino-4-hydroxy-6-hydroxymethyldihydropteridine diphosphokinase, EC 2.7.6.3
   2-Amino-4-hydroxy-6-hydroxymethyl-7,8-dihydropteridine + ATP → 2-Amino-4-hydroxy-6-hydroxymethyl-7,8-dihydropteridine diphosphate + AMP + H+  (cytosol)
   Genes: 869305.3.980_7.peg

17. 5-Formethyltetrahydrofolate Cyclo-Ligase, EC 6.3.3.2
   5-formyltetrahydrofolate(2-) + ATP → ADP + 5,10-Methenyltetrahydrofolate + phosphate  (cytosol)
   Genes: SPN072838_RS03060

18. Methylenetetrahydrofolate Dehydrogenase (NADP), EC 1.5.1.5
   5,10-Methylenetetrahydrofolate + NADP+ ⇌ 5,10-Methenyltetrahydrofolate + NADPH  (cytosol)
   Genes: SPN072838_RS09690 and SPN072838_RS09690

19. methylenetetrahydrofolate reductase NADPH2, EC 1.5.1.20
   5-Methyltetrahydrofolate + NADP+ ⇌ 2 H+ + 5,10-Methylenetetrahydrofolate + NADPH  (cytosol)
   Genes: SPN072838_RS10770

20. GTP 7, 8-8, 9-Dihydrolase, EC 3.5.4.16
   GTP + H2O → Formamidopyrimidine nucleoside triphosphate  (cytosol)
   Genes: SPN072838_RS05270

21. Formamidopyrimidine Nucleoside Triphosphate 7, 8-8, 9-Dihydrolase, EC 3.5.4.16
   Formamidopyrimidine nucleoside triphosphate + H2O → 2,5-Diaminopyrimidine nucleoside triphosphate + Formate + H+  (cytosol)
   Genes: SPN072838_RS05270

22. GTP 7, 8-8, 9-Dihydrolase, EC 3.5.4.16
   2,5-Diaminopyrimidine nucleoside triphosphate → 2,5-Diamino-6-(5-triphosphoryl-3,4-trihydroxy-2-oxopentyl)- amino-4-oxopyrimidine  (cytosol)
   Genes: SPN072838_RS05270

23. 2-Amino-4-Hydroxy-6- (Erythro-1, 2, 3-Trihydroxypropyl) Dihydropteridine Triphosphate 7, 8-8, 9-Dihydrolase, EC 3.5.4.16
   7,8-dihydroneopterin 3-triphosphate(4-) + H2O → 2,5-Diamino-6-(5-triphosphoryl-3,4-trihydroxy-2-oxopentyl)- amino-4-oxopyrimidine  (cytosol)
   Genes: SPN072838_RS05270